Pelethosoma_sp944332155_corn_gapFilled_adapted (ParkinsonLab/Chicken_microbiome): peptidoglycan maturation (meso-diaminopimelate containing)
Organism: an organism or community that the file does not name
5 reactions and 2 genes.

1. murein D,D-carboxypeptidase (murein5p5p) (periplasm), EC 3.4.16.4
   H2O + two linked disacharide pentapeptide murein units (uncrosslinked, middle of chain) <=> D-Alanine + two linked disacharide pentapeptide and tetrapeptide murein units (uncrosslinked, middle of chain)  (cytosol)
   Genes: k141_143_733_2379 or k141_208_11351_9612

2. murein D,D-carboxypeptidase (murein5px4p) (periplasm), EC 3.4.16.4
   D-Alanine + two disacharide linked murein units, tetrapeptide corsslinked tetrapeptide (A2pm->D-ala) (middle of chain) => H2O + two disacharide linked murein units, pentapeptide crosslinked tetrapeptide (A2pm->D-ala) (middle of chain)  (cytosol)
   Genes: k141_143_733_2379 or k141_208_11351_9612

3. murein D,D-carboxypeptidase (murein5px4px4p) (periplasm), EC 3.4.16.4
   D-Alanine + three disacharide linked murein units (tetrapeptide crosslinked tetrapeptide (A2pm->D-ala) & tetrapeptide corsslinked tetrapeptide (A2pm->D-ala)) (middle of chain) => H2O + three disacharide linked murein units (pentapeptide crosslinked tetrapeptide (A2pm->D-ala) tetrapeptide corsslinked tetrapeptide (A2pm->D-ala)) (middle of chain)  (cytosol)
   Genes: k141_143_733_2379 or k141_208_11351_9612

4. murein D,D-carboxypeptidase (murein5p4p) (periplasm), EC 3.4.16.4
   H2O + two linked disacharide pentapeptide and tetrapeptide murein units (uncrosslinked, middle of chain) <=> D-Alanine + two linked disacharide tetrapeptide murein units (uncrosslinked, middle of chain)  (cytosol)
   Genes: k141_143_733_2379 or k141_208_11351_9612

5. murein D,D-carboxypeptidase (murein5p3p) (periplasm), EC 3.4.16.4
   H2O + two linked disacharide pentapeptide and tripeptide murein units (uncrosslinked, middle of chain) <=> D-Alanine + two linked disacharide tetrapeptide and tripeptide murein units (uncrosslinked, middle of chain)  (cytosol)
   Genes: k141_143_733_2379 or k141_208_11351_9612